AGORA2 Klebsiella oxytoca 10 5243: Fatty acid synthesis
Organism: Klebsiella oxytoca 10 5243
119 reactions and 22 genes.
Reactions are grouped by the subsystem they have in other AGORA2 strains.

- 2-methylpropionyl-ACP,isobutyryl-ACP + H+ + Malonyl-[acyl-carrier protein] -> 4-methyl-3-oxo-pentanoyl-ACP + acyl carrier protein + CO2 in the cytoplasm. 2-methylpropionyl-ACPmalonyl-[acyl-carrier-protein] C-acyltransferase (decarboxylating) (EC 2.3.1.41), encoded by HMPREF9687_RS21885 and (HMPREF9687_RS21865 or HMPREF9687_RS26020 or HMPREF9687_RS11470).
- 4-methyl-3-oxo-pentanoyl-ACP + H+ + NADPH <-> 4-methyl-3-hydroxy-pentanoyl-ACP + NADP+ in the cytoplasm. 4-methyl-3-oxo-pentanoyl-ACPNADP+ oxidoreductase (EC 1.1.1.100), encoded by HMPREF9687_RS11485 or HMPREF9687_RS26040 or HMPREF9687_RS25010 or HMPREF9687_RS15570 or HMPREF9687_RS18910 or HMPREF9687_RS10180 or HMPREF9687_RS24725 or HMPREF9687_RS21875 or HMPREF9687_RS17625 or HMPREF9687_RS10360 or HMPREF9687_RS23460.
- acyl carrier protein + ATP + laurate -> AMP + Dodecanoyl-ACP (n-C12:0ACP) + Diphosphate in the cytoplasm. acyl-[acyl-carrier-protein] synthetase  (n-C12:0) (EC 6.2.1.20), no gene assigned.
- Dodecanoyl-ACP (n-C12:0ACP) + H+ + Malonyl-[acyl-carrier protein] -> 3-Oxotetradecanoyl-[acyl-carrier protein] + acyl carrier protein + CO2 in the cytoplasm. 3-oxoacyl-[acyl-carrier-protein] synthase (n-C14:0) (EC 2.3.1.41), encoded by ((HMPREF9687_RS11470 or HMPREF9687_RS21865 or HMPREF9687_RS26020) and HMPREF9687_RS21885) or HMPREF9687_RS13660.
- 3-Oxotetradecanoyl-[acyl-carrier protein] + H+ + NADPH <-> (R)-3-Hydroxytetradecanoyl-[acyl-carrier protein] + NADP+ in the cytoplasm. 3-oxoacyl-[acyl-carrier-protein] reductase (n-C14:0) (EC 1.1.1.100), encoded by HMPREF9687_RS11485 or HMPREF9687_RS26040 or HMPREF9687_RS25010 or HMPREF9687_RS15570 or HMPREF9687_RS10180 or HMPREF9687_RS18910 or HMPREF9687_RS24725 or HMPREF9687_RS17625 or HMPREF9687_RS10360 or HMPREF9687_RS21875 or HMPREF9687_RS23460.
- 3-methylbutanoyl-ACP,isovaleryl-ACP + H+ + Malonyl-[acyl-carrier protein] -> 5-methyl-3-oxo-hexanoyl-ACP + acyl carrier protein + CO2 in the cytoplasm. 3-methylbutanoyl-ACPmalonyl-[acyl-carrier-protein] C-acyltransferase (decarboxylating) (EC 2.3.1.41), encoded by HMPREF9687_RS21885 and (HMPREF9687_RS11470 or HMPREF9687_RS26020 or HMPREF9687_RS21865).
- 5-methyl-3-oxo-hexanoyl-ACP + H+ + NADPH <-> 5-methyl-3-hydroxy-hexanoyl-ACP + NADP+ in the cytoplasm. 5-methyl-3-oxo-hexanoyl-ACPNADP+ oxidoreductase (EC 1.1.1.100), encoded by HMPREF9687_RS11485 or HMPREF9687_RS26040 or HMPREF9687_RS10180 or HMPREF9687_RS18910 or HMPREF9687_RS24725 or HMPREF9687_RS25010 or HMPREF9687_RS15570 or HMPREF9687_RS23460 or HMPREF9687_RS10360 or HMPREF9687_RS17625 or HMPREF9687_RS21875.
- 5-methyl-3-hydroxy-hexanoyl-ACP -> 5-methyl-trans-hex-2-enoyl-ACP + H2O in the cytoplasm. 5-methyl-3-hydroxy-hexanoyl-ACP hydro-lyase (EC 4.2.1.59), no gene assigned.
- 5-methyl-trans-hex-2-enoyl-ACP + H+ + NADH -> 5-methyl-hexanoyl-ACP + NAD+ in the cytoplasm. 5-methyl-trans-hex-2-enoyl-ACPNAD+ oxidoreductase (A-specific) (EC 1.3.1.9), encoded by HMPREF9687_RS20940.
- 5-methyl-hexanoyl-ACP + H+ + Malonyl-[acyl-carrier protein] -> 7-methyl-3-oxo-octanoyl-ACP + acyl carrier protein + CO2 in the cytoplasm. 5-methyl-hexanoyl-ACPmalonyl-[acyl-carrier-protein] C-acyltransferase (decarboxylating) (EC 2.3.1.41), encoded by HMPREF9687_RS21885 and (HMPREF9687_RS26020 or HMPREF9687_RS21865 or HMPREF9687_RS11470).
- 7-methyl-3-oxo-octanoyl-ACP + H+ + NADPH <-> 7-methyl-3-hydroxy-octanoyl-ACP + NADP+ in the cytoplasm. 7-methyl-3-oxo-octanoyl-ACPNADP+ oxidoreductase (EC 1.1.1.100), encoded by HMPREF9687_RS26040 or HMPREF9687_RS11485 or HMPREF9687_RS21875 or HMPREF9687_RS10360 or HMPREF9687_RS17625 or HMPREF9687_RS23460 or HMPREF9687_RS25010 or HMPREF9687_RS15570 or HMPREF9687_RS10180 or HMPREF9687_RS24725 or HMPREF9687_RS18910.
- 7-methyl-3-hydroxy-octanoyl-ACP -> 7-methyl-trans-oct-2-enoyl-ACP + H2O in the cytoplasm. 7-methyl-3-hydroxy-octanoyl-ACP hydro-lyase (EC 4.2.1.59), no gene assigned.
- 7-methyl-trans-oct-2-enoyl-ACP + H+ + NADH -> 7-methyl-octanoyl-ACP + NAD+ in the cytoplasm. 7-methyl-trans-oct-2-enoyl-ACPNAD+ oxidoreductase (A-specific) (EC 1.3.1.9), encoded by HMPREF9687_RS20940.
- 7-methyl-octanoyl-ACP + H+ + Malonyl-[acyl-carrier protein] -> 9-methyl-3-oxo-decanoyl-ACP + acyl carrier protein + CO2 in the cytoplasm. 7-methyl-octanoyl-ACPmalonyl-[acyl-carrier-protein] C-acyltransferase (decarboxylating) (EC 2.3.1.41), encoded by HMPREF9687_RS21885 and (HMPREF9687_RS21865 or HMPREF9687_RS26020 or HMPREF9687_RS11470).
- 9-methyl-3-oxo-decanoyl-ACP + H+ + NADPH <-> 9-methyl-3-hydroxy-decanoyl-ACP + NADP+ in the cytoplasm. 9-methyl-3-oxo-decanoyl-ACPNADP+ oxidoreductase (EC 1.1.1.100), encoded by HMPREF9687_RS11485 or HMPREF9687_RS26040 or HMPREF9687_RS25010 or HMPREF9687_RS15570 or HMPREF9687_RS10180 or HMPREF9687_RS24725 or HMPREF9687_RS18910 or HMPREF9687_RS21875 or HMPREF9687_RS17625 or HMPREF9687_RS10360 or HMPREF9687_RS23460.
- 9-methyl-3-hydroxy-decanoyl-ACP -> 9-methyl-trans-dec-2-enoyl-ACP + H2O in the cytoplasm. 9-methyl-3-hydroxy-decanoyl-ACP hydro-lyase (EC 4.2.1.59), no gene assigned.
- 9-methyl-trans-dec-2-enoyl-ACP + H+ + NADH -> 9-methyl-decanoyl-ACP + NAD+ in the cytoplasm. 9-methyl-trans-dec-2-enoyl-ACPNAD+ oxidoreductase (A-specific) (EC 1.3.1.9), encoded by HMPREF9687_RS20940.
- 9-methyl-decanoyl-ACP + H+ + Malonyl-[acyl-carrier protein] -> 11-methyl-3-oxo-dodecanoyl-ACP + acyl carrier protein + CO2 in the cytoplasm. 9-methyl-decanoyl-ACPmalonyl-[acyl-carrier-protein] C-acyltransferase (decarboxylating) (EC 2.3.1.41), encoded by HMPREF9687_RS21885 and (HMPREF9687_RS11470 or HMPREF9687_RS26020 or HMPREF9687_RS21865).
- 11-methyl-3-oxo-dodecanoyl-ACP + H+ + NADPH <-> 11-methyl-3-hydroxy-dodecanoyl-ACP + NADP+ in the cytoplasm. 11-methyl-3-oxo-dodecanoyl-ACPNADP+ oxidoreductase (EC 1.1.1.100), encoded by HMPREF9687_RS26040 or HMPREF9687_RS11485 or HMPREF9687_RS23460 or HMPREF9687_RS21875 or HMPREF9687_RS10360 or HMPREF9687_RS17625 or HMPREF9687_RS24725 or HMPREF9687_RS10180 or HMPREF9687_RS18910 or HMPREF9687_RS15570 or HMPREF9687_RS25010.
- 11-methyl-3-hydroxy-dodecanoyl-ACP -> 11-methyl-trans-dodec-2-enoyl-ACP + H2O in the cytoplasm. 11-methyl-3-hydroxy-dodecanoyl-ACP hydro-lyase (EC 4.2.1.59), no gene assigned.
- 11-methyl-trans-dodec-2-enoyl-ACP + H+ + NADH -> 11-methyl-dodecanoyl-ACP + NAD+ in the cytoplasm. 11-methyl-trans-dodec-2-enoyl-ACPNAD+ oxidoreductase (A-specific) (EC 1.3.1.9), encoded by HMPREF9687_RS20940.
- 11-methyl-dodecanoyl-ACP + H+ + Malonyl-[acyl-carrier protein] -> 13-methyl-3-oxo-tetra-decanoyl-ACP + acyl carrier protein + CO2 in the cytoplasm. 11-methyl-dodecanoyl-ACPmalonyl-[acyl-carrier-protein] C-acyltransferase (decarboxylating) (EC 2.3.1.41), encoded by HMPREF9687_RS21885 and (HMPREF9687_RS26020 or HMPREF9687_RS21865 or HMPREF9687_RS11470).
- 13-methyl-3-oxo-tetra-decanoyl-ACP + H+ + NADPH <-> 13-methyl-3-hydroxy-tetra-decanoyl-ACP + NADP+ in the cytoplasm. 13-methyl-3-oxo-tetra-decanoyl-ACPNADP+ oxidoreductase (EC 1.1.1.100), encoded by HMPREF9687_RS10360 or HMPREF9687_RS17625 or HMPREF9687_RS21875 or HMPREF9687_RS23460 or HMPREF9687_RS25010 or HMPREF9687_RS15570 or HMPREF9687_RS10180 or HMPREF9687_RS18910 or HMPREF9687_RS24725 or HMPREF9687_RS26040 or HMPREF9687_RS11485.
- 13-methyl-3-hydroxy-tetra-decanoyl-ACP -> 13-methyl-trans-tetra-dec-2-enoyl-ACP + H2O in the cytoplasm. 13-methyl-3-hydroxy-tetra-decanoyl-ACP hydro-lyase (EC 4.2.1.59), no gene assigned.
- 13-methyl-trans-tetra-dec-2-enoyl-ACP + H+ + NADH -> 13-methyl-tetra-decanoyl-ACP + NAD+ in the cytoplasm. 13-methyl-trans-tetra-dec-2-enoyl-ACPNAD+ oxidoreductase (A-specific) (EC 1.3.1.9), encoded by HMPREF9687_RS20940.
- 13-methyl-tetra-decanoyl-ACP + H+ + Malonyl-[acyl-carrier protein] -> 15-methyl-3-oxo-hexa-decanoyl-ACP + acyl carrier protein + CO2 in the cytoplasm. 13-methyl-tetra-decanoyl-ACPmalonyl-[acyl-carrier-protein] C-acyltransferase (decarboxylating) (EC 2.3.1.41), encoded by HMPREF9687_RS21885 and (HMPREF9687_RS11470 or HMPREF9687_RS21865 or HMPREF9687_RS26020).
- 15-methyl-3-oxo-hexa-decanoyl-ACP + H+ + NADPH <-> 15-methyl-3-hydroxy-hexa-decanoyl-ACP + NADP+ in the cytoplasm. 15-methyl-3-oxo-hexa-decanoyl-ACPNADP+ oxidoreductase (EC 1.1.1.100), encoded by HMPREF9687_RS18910 or HMPREF9687_RS10180 or HMPREF9687_RS24725 or HMPREF9687_RS25010 or HMPREF9687_RS15570 or HMPREF9687_RS23460 or HMPREF9687_RS21875 or HMPREF9687_RS10360 or HMPREF9687_RS17625 or HMPREF9687_RS11485 or HMPREF9687_RS26040.
- 15-methyl-3-hydroxy-hexa-decanoyl-ACP -> 15-methyl-trans-hexa-dec-2-enoyl-ACP + H2O in the cytoplasm. 15-methyl-3-hydroxy-hexa-decanoyl-ACP hydro-lyase (EC 4.2.1.59), no gene assigned.
- 15-methyl-trans-hexa-dec-2-enoyl-ACP + H+ + NADH -> 15-methyl-hexa-decanoyl-ACP + NAD+ in the cytoplasm. 15-methyl-trans-hexa-dec-2-enoyl-ACPNAD+ oxidoreductase (A-specific) (EC 1.3.1.9), encoded by HMPREF9687_RS20940.
- 2-methylbutanoyl-ACP,2-methylbutyryl-ACP + H+ + Malonyl-[acyl-carrier protein] -> 4-methyl-3-oxo-hexanoyl-ACP + acyl carrier protein + CO2 in the cytoplasm. 4-methyl-3-oxo-hexanoyl-ACPmalonyl-[acyl-carrier-protein] C-acyltransferase (decarboxylating) (EC 2.3.1.41), encoded by HMPREF9687_RS21885 and (HMPREF9687_RS11470 or HMPREF9687_RS21865 or HMPREF9687_RS26020).
- 4-methyl-3-oxo-hexanoyl-ACP + H+ + NADPH <-> 4-methyl-3-hydroxy-hexanoyl-ACP + NADP+ in the cytoplasm. 4-methyl-3-oxo-hexanoyl-ACPNADP+ oxidoreductase (EC 1.1.1.100), encoded by HMPREF9687_RS26040 or HMPREF9687_RS11485 or HMPREF9687_RS23460 or HMPREF9687_RS21875 or HMPREF9687_RS17625 or HMPREF9687_RS10360 or HMPREF9687_RS10180 or HMPREF9687_RS18910 or HMPREF9687_RS24725 or HMPREF9687_RS15570 or HMPREF9687_RS25010.
- 4-methyl-3-hydroxy-hexanoyl-ACP -> 4-methyl-trans-hex-2-enoyl-ACP + H2O in the cytoplasm. 4-methyl-3-hydroxy-hexanoyl-ACP hydro-lyase (EC 4.2.1.59), no gene assigned.
- 4-methyl-trans-hex-2-enoyl-ACP + H+ + NADH -> 4-methyl-hexanoyl-ACP + NAD+ in the cytoplasm. 4-methyl-trans-hex-2-enoyl-ACPNAD+ oxidoreductase (A-specific) (EC 1.3.1.9), encoded by HMPREF9687_RS20940.
- 4-methyl-hexanoyl-ACP + H+ + Malonyl-[acyl-carrier protein] -> 6-methyl-3-oxo-octanoyl-ACP + acyl carrier protein + CO2 in the cytoplasm. 4-methyl-hexanoyl-ACPmalonyl-[acyl-carrier-protein] C-acyltransferase (decarboxylating) (EC 2.3.1.41), encoded by (HMPREF9687_RS11470 or HMPREF9687_RS26020 or HMPREF9687_RS21865) and HMPREF9687_RS21885.
- 6-methyl-3-oxo-octanoyl-ACP + H+ + NADPH <-> 6-methyl-3-hydroxy-octanoyl-ACP + NADP+ in the cytoplasm. 6-methyl-3-oxo-octanoyl-ACPNADP+ oxidoreductase (EC 1.1.1.100), encoded by HMPREF9687_RS15570 or HMPREF9687_RS25010 or HMPREF9687_RS24725 or HMPREF9687_RS10180 or HMPREF9687_RS18910 or HMPREF9687_RS21875 or HMPREF9687_RS10360 or HMPREF9687_RS17625 or HMPREF9687_RS23460 or HMPREF9687_RS11485 or HMPREF9687_RS26040.
- 6-methyl-3-hydroxy-octanoyl-ACP -> 6-methyl-trans-oct-2-enoyl-ACP + H2O in the cytoplasm. 6-methyl-3-hydroxy-octanoyl-ACP hydro-lyase (EC 4.2.1.59), no gene assigned.
- 6-methyl-trans-oct-2-enoyl-ACP + H+ + NADH -> 6-methyl-octanoyl-ACP + NAD+ in the cytoplasm. 6-methyl-trans-oct-2-enoyl-ACPNAD+ oxidoreductase (A-specific) (EC 1.3.1.9), encoded by HMPREF9687_RS20940.
- 6-methyl-octanoyl-ACP + H+ + Malonyl-[acyl-carrier protein] -> 8-methyl-3-oxo-decanoyl-ACP + acyl carrier protein + CO2 in the cytoplasm. 6-methyl-octanoyl-ACPmalonyl-[acyl-carrier-protein] C-acyltransferase (decarboxylating) (EC 2.3.1.41), encoded by (HMPREF9687_RS21865 or HMPREF9687_RS26020 or HMPREF9687_RS11470) and HMPREF9687_RS21885.
- 8-methyl-3-oxo-decanoyl-ACP + H+ + NADPH <-> 8-methyl-3-hydroxy-decanoyl-ACP + NADP+ in the cytoplasm. 8-methyl-3-oxo-decanoyl-ACPNADP+ oxidoreductase (EC 1.1.1.100), encoded by HMPREF9687_RS26040 or HMPREF9687_RS11485 or HMPREF9687_RS10360 or HMPREF9687_RS17625 or HMPREF9687_RS21875 or HMPREF9687_RS23460 or HMPREF9687_RS15570 or HMPREF9687_RS25010 or HMPREF9687_RS10180 or HMPREF9687_RS18910 or HMPREF9687_RS24725.
- 8-methyl-3-hydroxy-decanoyl-ACP -> 8-methyl-trans-dec-2-enoyl-ACP + H2O in the cytoplasm. 8-methyl-3-hydroxy-decanoyl-ACP hydro-lyase (EC 4.2.1.59), no gene assigned.
- 8-methyl-trans-dec-2-enoyl-ACP + H+ + NADH -> 8-methyl-decanoyl-ACP + NAD+ in the cytoplasm. 8-methyl-trans-dec-2-enoyl-ACPNAD+ oxidoreductase (A-specific) (EC 1.3.1.9), encoded by HMPREF9687_RS20940.
- 8-methyl-decanoyl-ACP + H+ + Malonyl-[acyl-carrier protein] -> 10-methyl-3-oxo-dodecanoyl-ACP + acyl carrier protein + CO2 in the cytoplasm. 8-methyl-decanoyl-ACPmalonyl-[acyl-carrier-protein] C-acyltransferase (decarboxylating) (EC 2.3.1.41), encoded by (HMPREF9687_RS11470 or HMPREF9687_RS21865 or HMPREF9687_RS26020) and HMPREF9687_RS21885.
- 10-methyl-3-oxo-dodecanoyl-ACP + H+ + NADPH <-> 10-methyl-3-hydroxy-dodecanoyl-ACP + NADP+ in the cytoplasm. 10-methyl-3-oxo-dodecanoyl-ACPNADP+ oxidoreductase (EC 1.1.1.100), encoded by HMPREF9687_RS11485 or HMPREF9687_RS26040 or HMPREF9687_RS10180 or HMPREF9687_RS24725 or HMPREF9687_RS18910 or HMPREF9687_RS25010 or HMPREF9687_RS15570 or HMPREF9687_RS23460 or HMPREF9687_RS21875 or HMPREF9687_RS10360 or HMPREF9687_RS17625.
- 10-methyl-3-hydroxy-dodecanoyl-ACP -> 10-methyl-trans-dodec-2-enoyl-ACP + H2O in the cytoplasm. 10-methyl-3-hydroxy-dodecanoyl-ACP hydro-lyase (EC 4.2.1.59), no gene assigned.
- 10-methyl-trans-dodec-2-enoyl-ACP + H+ + NADH -> 10-methyl-dodecanoyl-ACP + NAD+ in the cytoplasm. 10-methyl-trans-dodec-2-enoyl-ACPNAD+ oxidoreductase (A-specific) (EC 1.3.1.9), encoded by HMPREF9687_RS20940.
- 10-methyl-dodecanoyl-ACP + H+ + Malonyl-[acyl-carrier protein] -> 12-methyl-3-oxo-tetra-decanoyl-ACP + acyl carrier protein + CO2 in the cytoplasm. 10-methyl-dodecanoyl-ACPmalonyl-[acyl-carrier-protein] C-acyltransferase (decarboxylating) (EC 2.3.1.41), encoded by (HMPREF9687_RS11470 or HMPREF9687_RS21865 or HMPREF9687_RS26020) and HMPREF9687_RS21885.
- 12-methyl-3-oxo-tetra-decanoyl-ACP + H+ + NADPH <-> 12-methyl-3-hydroxy-tetra-decanoyl-ACP + NADP+ in the cytoplasm. 12-methyl-3-oxo-tetra-decanoyl-ACPNADP+ oxidoreductase (EC 1.1.1.100), encoded by HMPREF9687_RS23460 or HMPREF9687_RS17625 or HMPREF9687_RS10360 or HMPREF9687_RS21875 or HMPREF9687_RS10180 or HMPREF9687_RS24725 or HMPREF9687_RS18910 or HMPREF9687_RS25010 or HMPREF9687_RS15570 or HMPREF9687_RS26040 or HMPREF9687_RS11485.
- 12-methyl-3-hydroxy-tetra-decanoyl-ACP -> 12-methyl-trans-tetra-dec-2-enoyl-ACP + H2O in the cytoplasm. 12-methyl-3-hydroxy-tetra-decanoyl-ACP hydro-lyase (EC 4.2.1.59), no gene assigned.
- 12-methyl-trans-tetra-dec-2-enoyl-ACP + H+ + NADH -> 12-methyl-tetra-decanoyl-ACP + NAD+ in the cytoplasm. 12-methyl-trans-tetra-dec-2-enoyl-ACPNAD+ oxidoreductase (A-specific) (EC 1.3.1.9), encoded by HMPREF9687_RS20940.
- 12-methyl-tetra-decanoyl-ACP + H+ + Malonyl-[acyl-carrier protein] -> 14-methyl-3-oxo-hexa-decanoyl-ACP + acyl carrier protein + CO2 in the cytoplasm. 12-methyl-tetra-decanoyl-ACPmalonyl-[acyl-carrier-protein] C-acyltransferase (decarboxylating) (EC 2.3.1.41), encoded by (HMPREF9687_RS21865 or HMPREF9687_RS26020 or HMPREF9687_RS11470) and HMPREF9687_RS21885.
- 14-methyl-3-oxo-hexa-decanoyl-ACP + H+ + NADPH <-> 14-methyl-3-hydroxy-hexa-decanoyl-ACP + NADP+ in the cytoplasm. 14-methyl-3-oxo-hexa-decanoyl-ACPNADP+ oxidoreductase (EC 1.1.1.100), encoded by HMPREF9687_RS15570 or HMPREF9687_RS25010 or HMPREF9687_RS18910 or HMPREF9687_RS10180 or HMPREF9687_RS24725 or HMPREF9687_RS10360 or HMPREF9687_RS17625 or HMPREF9687_RS21875 or HMPREF9687_RS23460 or HMPREF9687_RS11485 or HMPREF9687_RS26040.
- 14-methyl-3-hydroxy-hexa-decanoyl-ACP -> 14-methyl-trans-hexa-dec-2-enoyl-ACP + H2O in the cytoplasm. 14-methyl-3-hydroxy-hexa-decanoyl-ACP hydro-lyase (EC 4.2.1.59), no gene assigned.
- 14-methyl-trans-hexa-dec-2-enoyl-ACP + H+ + NADH -> 14-methyl-hexa-decanoyl-ACP + NAD+ in the cytoplasm. 14-methyl-trans-hexa-dec-2-enoyl-ACPNAD+ oxidoreductase (A-specific) (EC 1.3.1.9), encoded by HMPREF9687_RS20940.
- H+ + NADH + trans-Dec-2-enoyl-[acyl-carrier protein] -> Decanoyl-ACP (n-C10:0ACP) + NAD+ in the cytoplasm. enoyl-[acyl-carrier-protein] reductase (NADH) (n-C10:0) (EC 1.3.1.9), encoded by HMPREF9687_RS20940.
- Decanoyl-ACP (n-C10:0ACP) + H+ + Malonyl-[acyl-carrier protein] -> 3-Oxododecanoyl-[acyl-carrier protein] + acyl carrier protein + CO2 in the cytoplasm. 3-oxoacyl-[acyl-carrier-protein] synthase (n-C12:0) (EC 2.3.1.41), encoded by ((HMPREF9687_RS21865 or HMPREF9687_RS26020 or HMPREF9687_RS11470) and HMPREF9687_RS21885) or HMPREF9687_RS13660.
- 3-Oxododecanoyl-[acyl-carrier protein] + H+ + NADPH <-> (R)-3-Hydroxydodecanoyl-[acyl-carrier protein] + NADP+ in the cytoplasm. 3-oxoacyl-[acyl-carrier-protein] reductase (n-C12:0) (EC 1.1.1.100), encoded by HMPREF9687_RS15570 or HMPREF9687_RS25010 or HMPREF9687_RS10180 or HMPREF9687_RS18910 or HMPREF9687_RS24725 or HMPREF9687_RS17625 or HMPREF9687_RS10360 or HMPREF9687_RS21875 or HMPREF9687_RS23460 or HMPREF9687_RS11485 or HMPREF9687_RS26040.
- 10-methyl-trans-undec-2-enoyl-ACP + H+ + NADH -> 10-methyl-undecanoyl-ACP + NAD+ in the cytoplasm. 10-methyl-trans-undec-2-enoyl-ACPNAD+ oxidoreductase (A-specific) (EC 1.3.1.9), encoded by HMPREF9687_RS20940.
- 10-methyl-undecanoyl-ACP + H+ + Malonyl-[acyl-carrier protein] -> 12-methyl-3-oxo-tridecanoyl-ACP + acyl carrier protein + CO2 in the cytoplasm. 10-methyl-undecanoyl-ACPmalonyl-[acyl-carrier-protein] C-acyltransferase (decarboxylating) (EC 2.3.1.41), encoded by (HMPREF9687_RS21865 or HMPREF9687_RS26020 or HMPREF9687_RS11470) and HMPREF9687_RS21885.
- 12-methyl-3-oxo-tridecanoyl-ACP + H+ + NADPH <-> 12-methyl-3-hydroxy-tridecanoyl-ACP + NADP+ in the cytoplasm. 12-methyl-3-oxo-tridecanoyl-ACPNADP+ oxidoreductase (EC 1.1.1.100), encoded by HMPREF9687_RS23460 or HMPREF9687_RS21875 or HMPREF9687_RS17625 or HMPREF9687_RS10360 or HMPREF9687_RS24725 or HMPREF9687_RS10180 or HMPREF9687_RS18910 or HMPREF9687_RS25010 or HMPREF9687_RS15570 or HMPREF9687_RS26040 or HMPREF9687_RS11485.
- H+ + NADH + trans-Dodec-2-enoyl-[acyl-carrier protein] -> Dodecanoyl-ACP (n-C12:0ACP) + NAD+ in the cytoplasm. enoyl-[acyl-carrier-protein] reductase (NADH) (n-C12:0) (EC 1.3.1.9), encoded by HMPREF9687_RS20940.
- 12-methyl-trans-tridec-2-enoyl-ACP + H+ + NADH -> 12-methyl-tridecanoyl-ACP + NAD+ in the cytoplasm. 12-methyl-trans-tridec-2-enoyl-ACPNAD+ oxidoreductase (A-specific) (EC 1.3.1.9), encoded by HMPREF9687_RS20940.
- 12-methyl-tridecanoyl-ACP + H+ + Malonyl-[acyl-carrier protein] -> 14-methyl-3-oxo-pentadecanoyl-ACP + acyl carrier protein + CO2 in the cytoplasm. 12-methyl-tridecanoyl-ACPmalonyl-[acyl-carrier-protein] C-acyltransferase (decarboxylating) (EC 2.3.1.41), encoded by (HMPREF9687_RS26020 or HMPREF9687_RS21865 or HMPREF9687_RS11470) and HMPREF9687_RS21885.
- 14-methyl-3-oxo-pentadecanoyl-ACP + H+ + NADPH <-> 14-methyl-3-hydroxy-pentadecanoyl-ACP + NADP+ in the cytoplasm. 14-methyl-3-oxo-pentadecanoyl-ACPNADP+ oxidoreductase (EC 1.1.1.100), encoded by HMPREF9687_RS26040 or HMPREF9687_RS11485 or HMPREF9687_RS23460 or HMPREF9687_RS10360 or HMPREF9687_RS17625 or HMPREF9687_RS21875 or HMPREF9687_RS10180 or HMPREF9687_RS18910 or HMPREF9687_RS24725 or HMPREF9687_RS25010 or HMPREF9687_RS15570.
- H+ + NADH + trans-Tetradec-2-enoyl-[acyl-carrier protein] -> Myristoyl-ACP (n-C14:0ACP) + NAD+ in the cytoplasm. enoyl-[acyl-carrier-protein] reductase (NADH) (n-C14:0) (EC 1.3.1.9), encoded by HMPREF9687_RS20940.
- H+ + Malonyl-[acyl-carrier protein] + Myristoyl-ACP (n-C14:0ACP) -> 3-Oxohexadecanoyl-[acyl-carrier protein] + acyl carrier protein + CO2 in the cytoplasm. 3-oxoacyl-[acyl-carrier-protein] synthase (n-C16:0) (EC 2.3.1.41), encoded by (HMPREF9687_RS21885 and (HMPREF9687_RS11470 or HMPREF9687_RS26020 or HMPREF9687_RS21865)) or HMPREF9687_RS13660.
- 3-Oxohexadecanoyl-[acyl-carrier protein] + H+ + NADPH <-> R-3-hydroxypalmitoyl-[acyl-carrier protein] + NADP+ in the cytoplasm. 3-oxoacyl-[acyl-carrier-protein] reductase (n-C16:0) (EC 1.1.1.100), encoded by HMPREF9687_RS21875 or HMPREF9687_RS10360 or HMPREF9687_RS17625 or HMPREF9687_RS23460 or HMPREF9687_RS25010 or HMPREF9687_RS15570 or HMPREF9687_RS24725 or HMPREF9687_RS10180 or HMPREF9687_RS18910 or HMPREF9687_RS26040 or HMPREF9687_RS11485.
- 14-methyl-trans-pentadec-2-enoyl-ACP + H+ + NADH -> 14-methyl-pentadecanoyl-ACP + NAD+ in the cytoplasm. 14-methyl-trans-pentadec-2-enoyl-ACPNAD+ oxidoreductase (A-specific) (EC 1.3.1.9), encoded by HMPREF9687_RS20940.
- H+ + NADH + trans-Hexadec-2-enoyl-[acyl-carrier protein] -> NAD+ + Palmitoyl-ACP (n-C16:0ACP) in the cytoplasm. enoyl-[acyl-carrier-protein] reductase (NADH) (n-C16:0) (EC 1.3.1.9), encoded by HMPREF9687_RS20940.
- H+ + Malonyl-[acyl-carrier protein] + Palmitoyl-ACP (n-C16:0ACP) -> 3-Oxooctadecanoyl-[acyl-carrier protein] + acyl carrier protein + CO2 in the cytoplasm. 3-oxoacyl-[acyl-carrier-protein] synthase (n-C18:0) (EC 2.3.1.41), encoded by HMPREF9687_RS21885 and (HMPREF9687_RS21865 or HMPREF9687_RS26020 or HMPREF9687_RS11470).
- 3-Oxooctadecanoyl-[acyl-carrier protein] + H+ + NADPH <-> (R)-3-Hydroxyoctadecanoyl-[acyl-carrier protein] + NADP+ in the cytoplasm. 3-oxoacyl-[acyl-carrier-protein] reductase (n-C18:0) (EC 1.1.1.100), encoded by HMPREF9687_RS26040 or HMPREF9687_RS11485 or HMPREF9687_RS23460 or HMPREF9687_RS21875 or HMPREF9687_RS17625 or HMPREF9687_RS10360 or HMPREF9687_RS10180 or HMPREF9687_RS24725 or HMPREF9687_RS18910 or HMPREF9687_RS15570 or HMPREF9687_RS25010.
- H+ + NADH + trans-octadec-2-enoyl-[acyl-carrier protein] -> NAD+ + Octadecanoyl-ACP (n-C18:0ACP) in the cytoplasm. enoyl-[acyl-carrier-protein] reductase (NADH) (n-C18:0) (EC 1.3.1.9), encoded by HMPREF9687_RS20940.
- But-2-enoyl-[acyl-carrier protein] + H+ + NADH -> Butyryl-ACP (n-C4:0ACP) + NAD+ in the cytoplasm. enoyl-[acyl-carrier-protein] reductase (NADH) (n-C4:0) (EC 1.3.1.9), encoded by HMPREF9687_RS20940.
- Butyryl-ACP (n-C4:0ACP) + H+ + Malonyl-[acyl-carrier protein] -> 3-Oxohexanoyl-[acyl-carrier protein] + acyl carrier protein + CO2 in the cytoplasm. 3-oxoacyl-[acyl-carrier-protein] synthase (n-C6:0) (EC 2.3.1.41), encoded by ((HMPREF9687_RS21865 or HMPREF9687_RS26020 or HMPREF9687_RS11470) and HMPREF9687_RS21885) or HMPREF9687_RS13660.
- 3-Oxohexanoyl-[acyl-carrier protein] + H+ + NADPH <-> (R)-3-Hydroxyhexanoyl-[acyl-carrier protein] + NADP+ in the cytoplasm. 3-oxoacyl-[acyl-carrier-protein] reductase (n-C6:0) (EC 1.1.1.100), encoded by HMPREF9687_RS24725 or HMPREF9687_RS10180 or HMPREF9687_RS18910 or HMPREF9687_RS15570 or HMPREF9687_RS25010 or HMPREF9687_RS23460 or HMPREF9687_RS21875 or HMPREF9687_RS10360 or HMPREF9687_RS17625 or HMPREF9687_RS11485 or HMPREF9687_RS26040.
- 4-methyl-trans-pent-2-enoyl-ACP + H+ + NADH -> 4-methyl-pentanoyl-ACP + NAD+ in the cytoplasm. 4-methyl-trans-pent-2-enoyl-ACPNAD+ oxidoreductase (A-specific) (EC 1.3.1.9), encoded by HMPREF9687_RS20940.
- 4-methyl-pentanoyl-ACP + H+ + Malonyl-[acyl-carrier protein] -> 6-methyl-3-oxo-heptanoyl-ACP + acyl carrier protein + CO2 in the cytoplasm. 4-methyl-pentanoyl-ACPmalonyl-[acyl-carrier-protein] C-acyltransferase (decarboxylating) (EC 2.3.1.41), encoded by (HMPREF9687_RS11470 or HMPREF9687_RS21865 or HMPREF9687_RS26020) and HMPREF9687_RS21885.
- 6-methyl-3-oxo-heptanoyl-ACP + H+ + NADPH <-> 6-methyl-3-hydroxy-heptanoyl-ACP + NADP+ in the cytoplasm. 6-methyl-3-oxo-heptanoyl-ACPNADP+ oxidoreductase (EC 1.1.1.100), encoded by HMPREF9687_RS10180 or HMPREF9687_RS18910 or HMPREF9687_RS24725 or HMPREF9687_RS15570 or HMPREF9687_RS25010 or HMPREF9687_RS23460 or HMPREF9687_RS10360 or HMPREF9687_RS17625 or HMPREF9687_RS21875 or HMPREF9687_RS11485 or HMPREF9687_RS26040.
- H+ + NADH + trans-Hex-2-enoyl-[acyl-carrier protein] -> Hexanoyl-ACP (n-C6:0ACP) + NAD+ in the cytoplasm. enoyl-[acyl-carrier-protein] reductase (NADH) (n-C6:0) (EC 1.3.1.9), encoded by HMPREF9687_RS20940.
- H+ + Hexanoyl-ACP (n-C6:0ACP) + Malonyl-[acyl-carrier protein] -> 3-Oxooctanoyl-[acyl-carrier protein] + acyl carrier protein + CO2 in the cytoplasm. 3-oxoacyl-[acyl-carrier-protein] synthase (n-C8:0) (EC 2.3.1.41), encoded by ((HMPREF9687_RS11470 or HMPREF9687_RS26020 or HMPREF9687_RS21865) and HMPREF9687_RS21885) or HMPREF9687_RS13660.
- 3-Oxooctanoyl-[acyl-carrier protein] + H+ + NADPH <-> (R)-3-Hydroxyoctanoyl-[acyl-carrier protein] + NADP+ in the cytoplasm. 3-oxoacyl-[acyl-carrier-protein] reductase (n-C8:0) (EC 1.1.1.100), encoded by HMPREF9687_RS26040 or HMPREF9687_RS11485 or HMPREF9687_RS21875 or HMPREF9687_RS17625 or HMPREF9687_RS10360 or HMPREF9687_RS23460 or HMPREF9687_RS25010 or HMPREF9687_RS15570 or HMPREF9687_RS18910 or HMPREF9687_RS10180 or HMPREF9687_RS24725.
- 6-methyl-trans-hept-2-enoyl-ACP + H+ + NADH -> 6-methyl-heptanoyl-ACP + NAD+ in the cytoplasm. 6-methyl-trans-hept-2-enoyl-ACPNAD+ oxidoreductase (A-specific) (EC 1.3.1.9), encoded by HMPREF9687_RS20940.
- 6-methyl-heptanoyl-ACP + H+ + Malonyl-[acyl-carrier protein] -> 8-methyl-3-oxo-nonanoyl-ACP + acyl carrier protein + CO2 in the cytoplasm. 6-methyl-heptanoyl-ACPmalonyl-[acyl-carrier-protein] C-acyltransferase (decarboxylating) (EC 2.3.1.41), encoded by HMPREF9687_RS21885 and (HMPREF9687_RS21865 or HMPREF9687_RS26020 or HMPREF9687_RS11470).
- 8-methyl-3-oxo-nonanoyl-ACP + H+ + NADPH <-> 8-methyl-3-hydroxy-nonanoyl-ACP + NADP+ in the cytoplasm. 8-methyl-3-oxo-nonanoyl-ACPNADP+ oxidoreductase (EC 1.1.1.100), encoded by HMPREF9687_RS23460 or HMPREF9687_RS10360 or HMPREF9687_RS17625 or HMPREF9687_RS21875 or HMPREF9687_RS24725 or HMPREF9687_RS10180 or HMPREF9687_RS18910 or HMPREF9687_RS15570 or HMPREF9687_RS25010 or HMPREF9687_RS26040 or HMPREF9687_RS11485.
- H+ + NADH + trans-Oct-2-enoyl-[acyl-carrier protein] -> NAD+ + Octanoyl-ACP (n-C8:0ACP) in the cytoplasm. enoyl-[acyl-carrier-protein] reductase (NADH) (n-C8:0) (EC 1.3.1.9), encoded by HMPREF9687_RS20940.
- H+ + Malonyl-[acyl-carrier protein] + Octanoyl-ACP (n-C8:0ACP) -> 3-Oxodecanoyl-[acyl-carrier protein] + acyl carrier protein + CO2 in the cytoplasm. 3-oxoacyl-[acyl-carrier-protein] synthase (n-C10:0) (EC 2.3.1.41), encoded by ((HMPREF9687_RS11470 or HMPREF9687_RS21865 or HMPREF9687_RS26020) and HMPREF9687_RS21885) or HMPREF9687_RS13660.
- 3-Oxodecanoyl-[acyl-carrier protein] + H+ + NADPH <-> (R)-3-Hydroxydecanoyl-[acyl-carrier protein] + NADP+ in the cytoplasm. 3-oxoacyl-[acyl-carrier-protein] reductase (n-C10:0) (EC 1.1.1.100), encoded by HMPREF9687_RS23460 or HMPREF9687_RS21875 or HMPREF9687_RS10360 or HMPREF9687_RS17625 or HMPREF9687_RS24725 or HMPREF9687_RS10180 or HMPREF9687_RS18910 or HMPREF9687_RS15570 or HMPREF9687_RS25010 or HMPREF9687_RS26040 or HMPREF9687_RS11485.
- 8-methyl-trans-non-2-enoyl-ACP + H+ + NADH -> 8-methyl-nonanoyl-ACP + NAD+ in the cytoplasm. 8-methyl-trans-non-2-enoyl-ACPNAD+ oxidoreductase (A-specific) (EC 1.3.1.9), encoded by HMPREF9687_RS20940.
- 8-methyl-nonanoyl-ACP + H+ + Malonyl-[acyl-carrier protein] -> 10-methyl-3-oxo-undecanoyl-ACP + acyl carrier protein + CO2 in the cytoplasm. 8-methyl-nonanoyl-ACPmalonyl-[acyl-carrier-protein] C-acyltransferase (decarboxylating) (EC 2.3.1.41), encoded by (HMPREF9687_RS21865 or HMPREF9687_RS26020 or HMPREF9687_RS11470) and HMPREF9687_RS21885.
- 10-methyl-3-oxo-undecanoyl-ACP + H+ + NADPH <-> 10-methyl-3-hydroxy-undecanoyl-ACP + NADP+ in the cytoplasm. 10-methyl-3-oxo-undecanoyl-ACPNADP+ oxidoreductase (EC 1.1.1.100), encoded by HMPREF9687_RS11485 or HMPREF9687_RS26040 or HMPREF9687_RS15570 or HMPREF9687_RS25010 or HMPREF9687_RS10180 or HMPREF9687_RS18910 or HMPREF9687_RS24725 or HMPREF9687_RS17625 or HMPREF9687_RS10360 or HMPREF9687_RS21875 or HMPREF9687_RS23460.
- 2-Methylprop-2-enoyl-CoA + H2O -> (S)-3-Hydroxyisobutyryl-CoA in the cytoplasm. 3-hydroxyacyl-CoA dehydratase (3-hydroxyisobutyryl-CoA) (EC 4.2.1.17), encoded by HMPREF9687_RS13615 or HMPREF9687_RS04525.
- 2-methylcrotonoyl-CoA(4-) + H2O <-> (2S,3S)-3-hydroxy-2-methylbutanoyl-CoA(4-) in the cytoplasm. 2-Methylprop-2-enoyl-CoA (2-Methylbut-2-enoyl-CoA) (EC 4.2.1.17), encoded by HMPREF9687_RS04525 or HMPREF9687_RS13615.
- (2S,3S)-3-hydroxy-2-methylbutanoyl-CoA(4-) + NAD+ <-> 2-methylacetoacetyl-CoA(4-) + H+ + NADH in the cytoplasm. 3-hydroxyacyl-CoA dehydrogenase (2-Methylacetoacetyl-CoA) (EC 1.1.1.35), encoded by (HMPREF9687_RS13615 or HMPREF9687_RS04525) and unknown gene.
- ATP + CoA + tetradecanoate (n-C14:0) -> AMP + Diphosphate + Tetradecanoyl-CoA (n-C14:0CoA) in the cytoplasm. Fatty-Acid- Coenzyme A Ligase (Tetradecanoate) (EC 6.2.1.3), encoded by HMPREF9687_RS15380 or HMPREF9687_RS10370 or HMPREF9687_RS16180.
- ATP + CoA + Hexadecanoate (n-C16:0) -> AMP + Palmitoyl-CoA (n-C16:0CoA) + Diphosphate in the cytoplasm. C160 Fatty Acid Activation (EC 6.2.1.3), encoded by HMPREF9687_RS16180 or HMPREF9687_RS10370 or HMPREF9687_RS15380.
- ATP + CoA + Hexadecenoate (n-C16:1) <-> AMP + Hexadecenoyl-CoA (n-C16:1CoA) + Diphosphate in the cytoplasm. Fatty-Acid- Coenzyme A Ligase (Hexadecenoate), encoded by HMPREF9687_RS16180 or HMPREF9687_RS10370 or HMPREF9687_RS15380.
- ATP + CoA + octadecanoate (n-C18:0) -> AMP + Diphosphate + Stearoyl-CoA (n-C18:0CoA) in the cytoplasm. C180 Fatty Acid Activation (EC 6.2.1.3), encoded by HMPREF9687_RS15380 or HMPREF9687_RS10370 or HMPREF9687_RS16180.
- ATP + CoA + octadecenoate (n-C18:1) -> AMP + Octadecenoyl-CoA (n-C18:1CoA) + Diphosphate in the cytoplasm. C181 Fatty Acid Activation (EC 6.2.1.3), encoded by HMPREF9687_RS16180 or HMPREF9687_RS10370 or HMPREF9687_RS15380.
- ATP + CoA + Fatty acid (Anteiso-C15:0) <-> fa4coa,Anteiso-C15:0 CoA Anteisopentadecanoyl-CoA + AMP + Diphosphate in the cytoplasm. fatty-acid--CoA ligase (ANTEISO15) (EC 6.2.1.3), encoded by HMPREF9687_RS15380 or HMPREF9687_RS10370 or HMPREF9687_RS16180.
- ATP + CoA + Fatty acid (Anteiso-C17:0) <-> fa12coa,Anteiso-C17:0 CoA Anteisoheptadecanoyl-CoA + AMP + Diphosphate in the cytoplasm. fatty-acid--CoA ligase (ANTEISO17) (EC 6.2.1.3), encoded by HMPREF9687_RS16180 or HMPREF9687_RS15380 or HMPREF9687_RS10370.
- ATP + CoA + Fatty acid (Iso-C14:0) <-> AMP + fa1coa,Iso-C14:0 CoA Isotetradecanoyl-CoA + Diphosphate in the cytoplasm. fatty-acid--CoA ligase (ISO14) (EC 6.2.1.3), encoded by HMPREF9687_RS10370 or HMPREF9687_RS15380 or HMPREF9687_RS16180.
- ATP + CoA + Fatty acid (Iso-C15:0) <-> AMP + fa3coa,Iso-C15:0 CoA Isopentadecanoyl-CoA + Diphosphate in the cytoplasm. fatty-acid--CoA ligase (ISO15) (EC 6.2.1.3), encoded by HMPREF9687_RS16180 or HMPREF9687_RS10370 or HMPREF9687_RS15380.
- ATP + CoA + Fatty acid (iso-C16:0) <-> AMP + fa6coa,Iso-C16:0 CoA Isohexadecanoyl-CoA + Diphosphate in the cytoplasm. fatty-acid--CoA ligase (ISO16) (EC 6.2.1.3), encoded by HMPREF9687_RS10370 or HMPREF9687_RS15380 or HMPREF9687_RS16180.
- ATP + CoA + Fatty acid (Iso-C17:0) <-> AMP + fa11coa, Iso-C17:0 CoA Isoheptadecanoyl-CoA + Diphosphate in the cytoplasm. fatty-acid--CoA ligase (ISO17) (EC 6.2.1.3), encoded by HMPREF9687_RS15380 or HMPREF9687_RS10370 or HMPREF9687_RS16180.
- Acetoacetyl-CoA + H+ + NADH <-> (S)-3-hydroxybutanoyl-CoA(4-) + NAD+ in the cytoplasm. 3-hydroxyacyl-CoA dehydrogenase (acetoacetyl-CoA) (EC 1.1.1.35), encoded by unknown gene and (HMPREF9687_RS04525 or HMPREF9687_RS13615).
- (S)-3-hydroxybutanoyl-CoA(4-) <-> crotonoyl-CoA(4-) + H2O in the cytoplasm. 3-hydroxyacyl-CoA dehydratase (3-hydroxybutanoyl-CoA) (EC 4.2.1.17), encoded by HMPREF9687_RS13615 or HMPREF9687_RS04525.
- 3-Oxohexanoyl-CoA + H+ + NADH <-> (S)-3-Hydroxyhexanoyl-CoA + NAD+ in the cytoplasm. 3-hydroxyacyl-CoA dehydrogenase (3-oxohexanoyl-CoA) (EC 1.1.1.35), encoded by (HMPREF9687_RS13615 or HMPREF9687_RS04525) and unknown gene.
- 3-Oxooctanoyl-CoA + H+ + NADH <-> (S)-3-Hydroxyoctanoyl-CoA + NAD+ in the cytoplasm. 3-hydroxyacyl-CoA dehydrogenase (3-oxooctanoyl-CoA) (EC 1.1.1.35), encoded by (HMPREF9687_RS13615 or HMPREF9687_RS04525) and unknown gene.
- (S)-3-Hydroxyoctanoyl-CoA <-> H2O + trans-Oct-2-enoyl-CoA in the cytoplasm. 3-hydroxyacyl-CoA dehydratase (3-hydroxyoctanoyl-CoA) (EC 4.2.1.17), encoded by HMPREF9687_RS04525 or HMPREF9687_RS13615.
- 3-Oxodecanoyl-CoA + H+ + NADH <-> (S)-3-Hydroxydecanoyl-CoA + NAD+ in the cytoplasm. 3-hydroxyacyl-CoA dehydrogenase (3-oxodecanoyl-CoA) (EC 1.1.1.35), encoded by unknown gene and (HMPREF9687_RS04525 or HMPREF9687_RS13615).
- (S)-3-Hydroxydecanoyl-CoA <-> trans-Dec-2-enoyl-CoA + H2O in the cytoplasm. 3-hydroxyacyl-CoA dehydratase (3-hydroxydecanoyl-CoA) (EC 4.2.1.17), encoded by HMPREF9687_RS04525 or HMPREF9687_RS13615.
- 3-Oxododecanoyl-CoA + H+ + NADH <-> (S)-3-Hydroxydodecanoyl-CoA + NAD+ in the cytoplasm. 3-hydroxyacyl-CoA dehydrogenase (3-oxododecanoyl-CoA) (EC 1.1.1.35), encoded by unknown gene and (HMPREF9687_RS04525 or HMPREF9687_RS13615).
- (S)-3-Hydroxydodecanoyl-CoA <-> trans-Dodec-2-enoyl-CoA + H2O in the cytoplasm. 3-hydroxyacyl-CoA dehydratase (3-hydroxydodecanoyl-CoA) (EC 4.2.1.17), encoded by HMPREF9687_RS13615 or HMPREF9687_RS04525.
- 3-Oxotetradecanoyl-CoA + H+ + NADH <-> (S)-3-Hydroxytetradecanoyl-CoA + NAD+ in the cytoplasm. 3-hydroxyacyl-CoA dehydrogenase (3-oxotetradecanoyl-CoA) (EC 1.1.1.35), encoded by (HMPREF9687_RS04525 or HMPREF9687_RS13615) and unknown gene.
- (S)-3-Hydroxytetradecanoyl-CoA <-> H2O + trans-Tetradec-2-enoyl-CoA in the cytoplasm. 3-hydroxyacyl-CoA dehydratase (3-hydroxytetradecanoyl-CoA) (EC 4.2.1.17), encoded by HMPREF9687_RS13615 or HMPREF9687_RS04525.
- 3-oxopalmitoyl-CoA(4-) + H+ + NADH <-> (S)-3-Hydroxyhexadecanoyl-CoA + NAD+ in the cytoplasm. 3-hydroxyacyl-CoA dehydrogenase (3-oxohexadecanoyl-CoA) (EC 1.1.1.35), encoded by unknown gene and (HMPREF9687_RS13615 or HMPREF9687_RS04525).
- (S)-3-Hydroxyhexadecanoyl-CoA <-> H2O + trans-Hexadec-2-enoyl-CoA in the cytoplasm. 3-hydroxyacyl-CoA dehydratase (3-hydroxyhexadecanoyl-CoA) (EC 4.2.1.17), encoded by HMPREF9687_RS13615 or HMPREF9687_RS04525.
- (3S)-3-Hydroxyadipyl-CoA + NAD+ -> H+ + NADH + 3-Oxoadipyl-CoA in the cytoplasm. 3-hydroxyadipyl-CoA dehydrogenase (NADH) (EC 1.1.1.35), encoded by (HMPREF9687_RS13615 or HMPREF9687_RS04525) and unknown gene.
- Acetyl-ACP + H+ + Malonyl-[acyl-carrier protein] -> acyl carrier protein + Acetoacetyl-ACP + CO2 in the cytoplasm. beta-ketoacyl-ACP synthase (EC 2.3.1.41), encoded by (HMPREF9687_RS21885 and (HMPREF9687_RS26020 or HMPREF9687_RS21865 or HMPREF9687_RS11470)) or HMPREF9687_RS13660.
- Acetoacetyl-ACP + H+ + NADPH <-> (3R)-3-Hydroxyacyl-[acyl-carrier protein] + NADP+ in the cytoplasm. 3-oxoacyl-[acyl-carrier-protein] reductase (n-C4:0) (EC 1.1.1.100), encoded by HMPREF9687_RS11485 or HMPREF9687_RS26040 or HMPREF9687_RS10180 or HMPREF9687_RS24725 or HMPREF9687_RS18910 or HMPREF9687_RS25010 or HMPREF9687_RS15570 or HMPREF9687_RS23460 or HMPREF9687_RS10360 or HMPREF9687_RS17625 or HMPREF9687_RS21875.